A KEGG organism pathway
Organism: Escherichia coli K-12 MG1655 (Prokaryotes > Bacteria > Enterobacteria > Escherichia)

[Genes]
* rfe (b3784): UDP-N-acetylglucosamine--undecaprenyl-phosphate N-acetylglucosaminephosphotransferase [K02851; EC 2.7.8.33, 2.7.8.35]
* wbbK (b2032): putative glycosyltransferase WbbK [K23073]
* wbbI (b2034): beta-1,6-galactofuranosyltransferase WbbI [K23072; EC 2.4.1.-]

Name of this pathway: O-Antigen repeat unit biosynthesis - Escherichia coli K-12 MG1655
KEGG pathway eco00542
Class: Metabolism > Glycan biosynthesis and metabolism

O-antigen is a repetitive glycan polymer synthesized as the most variable part in the lipopolysaccharide (LPS) biosynthesis (map00541). Structural diversity of O-antigen repeat units results from genetic diversity as summarized here for completely sequenced Escherichia coli genomes, many of which are for pathogenic strains.

[References]
* Riley JG et al. The wbbD gene of E. coli strain VW187 (O7:K1) encodes a UDP-Gal: GlcNAc{alpha}-pyrophosphate-R {beta}1,3-galactosyltransferase involved in the biosynthesis of O7-specific lipopolysaccharide. Glycobiology 15:605-13 (2005) doi:10.1093/glycob/cwi038
* Marolda CL et al. Genetic organization of the O7-specific lipopolysaccharide biosynthesis cluster of Escherichia coli VW187 (O7:K1). Microbiology 145 ( Pt 9):2485-95 (1999) doi:10.1099/00221287-145-9-2485
* Greenfield LK et al. Biosynthesis of the polymannose lipopolysaccharide O-antigens from Escherichia coli serotypes O8 and O9a requires a unique combination of single- and multiple-active site mannosyltransferases. J Biol Chem 287:35078-91 (2012) doi:10.1074/jbc.M112.401000
* Wang W et al. A group of Escherichia coli and Salmonella enterica O antigens sharing a common backbone structure. Microbiology 153:2159-67 (2007) doi:10.1099/mic.0.2007/004192-0
* Stevenson G et al. Structure of the O antigen of Escherichia coli K-12 and the sequence of its rfb gene cluster. J Bacteriol 176:4144-56 (1994) PMID:7517391
* Reeves PR et al. Bacterial polysaccharide synthesis and gene nomenclature. Trends Microbiol 4:495-503 (1996) PMID:9004408
* Jann B et al. The O18 antigens (lipopolysaccharides) of Escherichia coli. Structural characterization of the O18A, O18A1, O18B and O18B1-specific polysaccharides. Eur J Biochem 210:241-8 (1992) PMID:1280216
* Jansson PE et al. Structure of the O-antigen polysaccharide from Escherichia coli O18ac: a revision using computer-assisted structural analysis with the program CASPER. Carbohydr Res 193:322-5 (1989) PMID:2482127
* Li D et al. A multiplex PCR method to detect 14 Escherichia coli serogroups associated with urinary tract infections. J Microbiol Methods 82:71-7 (2010) doi:10.1016/j.mimet.2010.04.008
* Manca MC et al. Structural studies of the Escherichia coli O26 O-antigen polysaccharide. Carbohydr Res 281:155-60 (1996) PMID:8839182
* D'Souza JM et al. Sequence of the Escherichia coli O26 O antigen gene cluster and identification of O26 specific genes. Gene 297:123-7 (2002) doi:10.1016/S0378-1119(02)00876-4
* Wang L et al. The O-antigen gene cluster of Escherichia coli O55:H7 and identification of a new UDP-GlcNAc C4 epimerase gene. J Bacteriol 184:2620-5 (2002) doi:10.1128/JB.184.10.2620-2625.2002
* Liu XW et al. Characterization and synthetic application of a novel beta1,3-galactosyltransferase from Escherichia coli O55:H7. Bioorg Med Chem 17:4910-5 (2009) doi:10.1016/j.bmc.2009.06.005
* Fitzgerald C et al. Multiplex, bead-based suspension array for molecular determination of common Salmonella serogroups. J Clin Microbiol 45:3323-34 (2007) doi:10.1128/JCM.00025-07
* Liu B et al. Structural diversity in Salmonella O antigens and its genetic basis. FEMS Microbiol Rev 38:56-89 (2014) doi:10.1111/1574-6976.12034
* Gamian A et al. The structure of the sialic acid-containing Escherichia coli O104 O-specific polysaccharide and its linkage to the core region in lipopolysaccharide. Carbohydr Res 236:195-208 (1992) PMID:1291048
* Wang L et al. Sequence of the E. coli O104 antigen gene cluster and identification of O104 specific genes. Gene 270:231-6 (2001) doi:10.1016/S0378-1119(01)00471-1
* Wang S et al. Characterization of two UDP-Gal:GalNAc-diphosphate-lipid beta1,3-galactosyltransferases WbwC from Escherichia coli serotypes O104 and O5. J Bacteriol 196:3122-33 (2014) doi:10.1128/JB.01698-14
* Czuchry D et al. Identification and Biochemical Characterization of the Novel alpha2,3-Sialyltransferase WbwA from Pathogenic Escherichia coli Serotype O104. J Bacteriol 197:3760-8 (2015) doi:10.1128/JB.00521-15
* Czuchry D et al. Identification and biochemical characterization of WbwB, a novel UDP-Gal: Neu5Ac-R alpha1,4-galactosyltransferase from the intestinal pathogen Escherichia  coli serotype O104. Glycoconj J 35:65-76 (2018) doi:10.1007/s10719-017-9799-y
* Stevenson G et al. Determination of glycosyltransferase specificities for the Escherichia coli O111 O antigen by a generic approach. Appl Environ Microbiol 74:1294-8 (2008) doi:10.1128/AEM.02660-07
* Wang L et al. Sequencing of Escherichia coli O111 O-antigen gene cluster and identification of O111-specific genes. J Clin Microbiol 36:3182-7 (1998) PMID:9774562
* Feng L et al. Structural and genetic characterization of enterohemorrhagic Escherichia coli O145 O antigen and development of an O145 serogroup-specific PCR assay. J Bacteriol 187:758-64 (2005) doi:10.1128/JB.187.2.758-764.2005
* Gao Y et al. Biochemical characterization of WbdN, a beta1,3-glucosyltransferase involved in O-antigen synthesis in enterohemorrhagic Escherichia coli O157. Glycobiology 22:1092-102 (2012) doi:10.1093/glycob/cws081
* Wang L and Reeves PR. Organization of Escherichia coli O157 O antigen gene cluster and identification of its specific genes. Infect Immun 66:3545-51 (1998) PMID:9673232
* Hong Y et al. Progress in Our Understanding of Wzx Flippase for Translocation of Bacterial Membrane Lipid-Linked Oligosaccharide. J Bacteriol 200:e00154-17 (2018) doi:10.1128/JB.00154-17
* Liu B et al. Structure and genetics of Escherichia coli O antigens. FEMS Microbiol Rev fuz028 (2019) doi:10.1093/femsre/fuz028
